One subsystem of Path2Models BMID000000141770, a genome-scale metabolic model of Thermobispora bispora (strain ATCC 19993 / DSM 43833 / CBS 139.67 / JCM 10125 / NBRC 14880 / R51): 10 reactions and 13 genes.
The model assigns no subsystems; reactions are grouped by the KEGG pathway of their KEGG reaction, so a group may be only a fragment of its pathway. Arrows are two-way because the pipeline did not curate directions.

1. D-Ribulose-5-phosphate 3-epimerase, EC 5.1.3.1
   D-xylulose 5-phosphate(2-) <-> D-ribulose 5-phosphate(2-)  (intracellular)
   Genes: Tbis_1370 or MetaCyc_GHSI_1393_MONOMER

2. ATP:3-dehydro-L-gulonate 6-phosphotransferase, EC 2.7.1.53
   H(+) + 3-dehydro-L-gulonate 6-phosphate + ADP <-> ATP + 3-dehydro-L-gulonate  (intracellular)
   Genes: Tbis_1199

3. ATP:D-xylulose 5-phosphotransferase, EC 2.7.1.17
   H(+) + D-xylulose 5-phosphate(2-) + ADP <-> ATP + D-Xylulose  (intracellular)
   Genes: Tbis_0151

4. D-xylose aldose-ketose-isomerase, EC 5.3.1.5
   D-xylose <-> D-Xylulose  (intracellular)
   Genes: Tbis_0150

5. ATP:L-xylulose 5-phosphotransferase, EC 2.7.1.53
   H(+) + L-xylulose 5-phosphate(2-) + ADP <-> ATP + L-Xylulose  (intracellular)
   Genes: Tbis_1199

6. UTP:alpha-D-glucose-1-phosphate uridylyltransferase, EC 2.7.7.9
   H(+) + diphosphate(3-) + UDP-D-glucose(2-) <-> H(+) + UTP (3-) + alpha-D-glucose 1-phosphate(2-)  (intracellular)
   Genes: Tbis_3188 or MetaCyc_GHSI_3241_MONOMER

7. UDP-glucose:NAD+ 6-oxidoreductase, EC 1.1.1.22
   H2O + UDP-D-glucose(2-) + 2 NAD(+) <-> 3 H(+) + 2 NADH(2-) + UDP-alpha-D-glucuronate(3-)  (intracellular)
   Genes: Tbis_0713 or MetaCyc_GHSI_728_MONOMER

8. Pectin pectylhydrolase, EC 3.1.1.11
   H2O + a pectin <-> methanol + Pectate  (intracellular)
   Genes: Tbis_0447

9. (1->4)-alpha-D-galacturonan reducing-end-disaccharide-lyase, EC 4.2.2.2, 4.2.2.9
   4-(4-deoxy-alpha-D-gluc-4-enuronosyl)-D-galacturonate + Pectate <-> Pectate  (intracellular)
   Genes: Tbis_1087

10. 2,5-dioxopentanoate:NADP+ 5-oxidoreductase, EC 1.2.1.-, 1.2.1.26, 1.2.1.3
   H2O + NADP(+) + 2,5-dioxopentanoate <-> 2 H(+) + 2-oxoglutarate + NADPH  (intracellular)
   Genes: Tbis_2176 or Tbis_2533

Genes: Tbis_1370, MetaCyc_GHSI_1393_MONOMER, Tbis_1199, Tbis_0151, Tbis_0150, Tbis_3188, MetaCyc_GHSI_3241_MONOMER, Tbis_0713, MetaCyc_GHSI_728_MONOMER, Tbis_0447, Tbis_1087, Tbis_2176, Tbis_2533

Subsystem: Pentose and glucuronate interconversions